2702.513 (emmamglass/bacterialvaginosis_interactions): Pentose phosphate pathway
Organism: Gardnerella vaginalis
13 reactions and 12 genes.
The model file names no subsystems; reactions are grouped by the subsystem or pathway that their identifiers have in BiGG, VMH, KEGG or MetaCyc, so a group may be only a fragment of its pathway.
Identifiers like gva:HMPREF0424_0185 are KEGG genes, often of other species, which seem to stand in for this genome's matching genes.

- NADP + beta-D-Glucose 6-phosphate <=> 6-phospho-D-glucono-1-5-lactone + NADPH + H+ in the cytosol. 6-phosphoglucose dehydrogenase (EC 1.1.1.49), encoded by gva:HMPREF0424_0185.
- H2O + 6-phospho-D-glucono-1-5-lactone <=> 6-Phospho-D-gluconate + H+ in the cytosol. 6-Phosphogluconolactonase (EC 3.1.1.31), encoded by gva:HMPREF0424_0183.
- NADP + 6-Phospho-D-gluconate <=> D-Ribulose5-phosphate + NADPH + CO2 in the cytosol. Phosphogluconate Dehydrogenase (Decarboxylating) (EC 1.1.1.351, 1.1.1.44), encoded by gva:HMPREF0424_0180 or snu:SPNA45_01674.
- D-Ribulose5-phosphate <=> D-Xylulose5-phosphate in the cytosol. Erythrose-4-Phosphate Epimerase (EC 5.1.3.1), encoded by gva:HMPREF0424_0803.
- D-Xylulose5-phosphate + Phosphate => H2O + Glyceraldehyde3-phosphate + Acetylphosphate in the cytosol. D-Xylulose 5-Phosphate D-Glyceraldehyde-3-Phosphate-Lyase (Adding Phosphate; Acetyl-Phosphate-Forming) (EC 4.1.2.22, 4.1.2.9), encoded by gva:HMPREF0424_0625.
- D-Xylulose5-phosphate + alpha-D-Ribose 5-phosphate <=> Sedoheptulose7-phosphate + Glyceraldehyde3-phosphate in the cytosol. Transketolase (EC 2.2.1.1), encoded by apv:Apar_0129.
- D-Xylulose5-phosphate + D-Erythrose4-phosphate <=> Glyceraldehyde3-phosphate + 6-O-phosphonato-beta-D-fructofuranose in the cytosol. D-Fructose 6-phosphate:D-glyceraldehyde-3-phosphate glycolaldehyde transferase (EC 2.2.1.1), encoded by apv:Apar_0129.
- alpha-D-Ribose 5-phosphate <=> D-Ribulose5-phosphate in the cytosol. Ribose-5-Phosphate Isomerase (EC 5.3.1.6), no gene assigned.
- ribose-5-phosphate <=> D-Ribulose5-phosphate in the cytosol. D-Ribose-5-Phosphate Aldose-Ketose-Isomerase (EC 5.3.1.6), no gene assigned.
- ATP + D-Ribose <=> ADP + H+ + ribose-5-phosphate in the cytosol. Ribokinase (EC 2.7.1.15), encoded by gvg:HMPREF0421_20202 or mbj:KQ51_01759 or svi:Svir_18020.
- ribose-5-phosphate + ATP <=> AMP + H+ + PRPP in the cytosol. 5-phosphoribose pyrophosphorylase (EC 2.7.6.1), encoded by gva:HMPREF0424_1015.
- deoxyribose-5-phosphate + ADP + H+ <=> Thyminose + ATP in the cytosol. Deoxyribokinase (EC 2.7.1.15), encoded by gvg:HMPREF0421_20202 or mbj:KQ51_01759 or svi:Svir_18020.
- Ribose 1-phosphate <=> alpha-D-Ribose 5-phosphate in the cytosol. Phosphoglucomutase (EC 5.4.2.2, 5.4.2.7), encoded by salx:SALLE_v1c03860.

Genes: gva:HMPREF0424_1015, gva:HMPREF0424_0625, gva:HMPREF0424_0185, gva:HMPREF0424_0183, gvg:HMPREF0421_20202, mbj:KQ51_01759, svi:Svir_18020, apv:Apar_0129, gva:HMPREF0424_0180, snu:SPNA45_01674, gva:HMPREF0424_0803, salx:SALLE_v1c03860